A KEGG organism pathway
Organism: Sphingomonas sp. LK11 (Prokaryotes > Bacteria > Alphaproteobacteria > Sphingomonas)
Genes are placed on KEGG's reference pathway by orthology. The organism may not use every step.

Reaction sequence 1 (genes listed for only part of it):
1. Triacylglycerol => 1,2-Diacyl-sn-glycerol. Triacylglycerol + H2O <=> 1,2-Diacyl-sn-glycerol + Fatty acid (R02250, EC 3.1.1.3). Catalysed by triacylglycerol lipase: AV944_16250.
2. 1,2-Diacyl-sn-glycerol => 1-Acylglycerol. 1,2-Diacyl-sn-glycerol + H2O <=> 1-Acylglycerol + Fatty acid (R02687, EC 3.1.1.3). Catalysed by triacylglycerol lipase: AV944_16250.
3. 1-Acylglycerol => Glycerol. Reaction R01351. No gene is listed for this step.

Further reactions:
- 1-Acyl-sn-glycerol 3-phosphate => Phosphatidate. Phosphatidate + CoA <=> 1-Acyl-sn-glycerol 3-phosphate + Acyl-CoA (R02241, EC 2.3.1.51). Catalysed by 1-acyl-sn-glycerol-3-phosphate acyltransferase: AV944_01870.
- Glycerol => sn-Glycerol 3-phosphate. ATP + Glycerol <=> ADP + sn-Glycerol 3-phosphate (R00847, EC 2.7.1.30). Catalysed by glycerol kinase: AV944_08050.
- Acyl phosphate + sn-Glycerol 3-phosphate => 1-Acyl-sn-glycerol 3-phosphate. Acyl phosphate + sn-Glycerol 3-phosphate <=> 1-Acyl-sn-glycerol 3-phosphate + Orthophosphate (R12241, EC 2.3.1.275). Catalysed by acyl phosphate:glycerol-3-phosphate acyltransferase: AV944_05310.
- Digalactosyl-diacylglycerol => 1,2-Diacyl-3-beta-D-galactosyl-sn-glycerol. Digalactosyl-diacylglycerol + H2O <=> 1,2-Diacyl-3-beta-D-galactosyl-sn-glycerol + D-Galactose (R04470, EC 3.2.1.22). Catalysed by alpha-galactosidase: AV944_13440, AV944_06295.
- 1,2-Diacyl-sn-glycerol => 1,2-Diacyl-3-alpha-D-glucosyl-sn-glycerol. UDP-glucose + 1,2-Diacyl-sn-glycerol <=> UDP + 1,2-Diacyl-3-alpha-D-glucosyl-sn-glycerol (R10850, EC 2.4.1.337). Catalysed by 1,2-diacylglycerol 3-alpha-glucosyltransferase/glucuronosyltransferase: AV944_13165.
- D-Glycerate => 3-Phospho-D-glycerate. ATP + D-Glycerate <=> ADP + 3-Phospho-D-glycerate (R01514, EC 2.7.1.31). Catalysed by D-glycerate 3-kinase: AV944_06310.
- Glycerol <=> D-Glyceraldehyde. Glycerol + NADP+ <=> D-Glyceraldehyde + NADPH + H+ (R01041, EC 1.1.1.2). Catalysed by alcohol dehydrogenase (NADP+): AV944_02805.
- Acyl-[acyl-carrier protein] => Acyl phosphate. Acyl-[acyl-carrier protein] + Orthophosphate <=> Acyl phosphate + Acyl-carrier protein (R12240, EC 2.3.1.274). Catalysed by phosphate acyltransferase: AV944_01700.

Name of this pathway: Glycerolipid metabolism - Sphingomonas sp. LK11
KEGG pathway splk00561
Class: Metabolism > Lipid metabolism
